NT5076 (franciscozorrilla/melanie_screen_GEMs): Reactions with no subsystem
Organism: an organism or community that the file does not name
18 reactions and 18 genes.

1. Alcohol dehydrogenase (butanol) NADP depnedent (ALCD4y), EC 1.1.1, 1.1.1.-, 1.1.1.1
   NADP+ + Butanol → Butanal + H+ + NADPH  (cytosol)
   Genes: NZ_AAXA02000013_1_73

2. Arsenate reductase (thioredoxin) (ASR2), EC 1.20.4.4
   Arsenate + Reduced thioredoxin → Arsenite + H2O + Oxidized thioredoxin  (cytosol)
   Genes: NZ_AAXA02000008_1_54

3. 4 carboxymuconolactone decarboxylase (CMLDC), EC 4.1.1.44
   4-Carboxymuconolactone → CO2 + H+ + 5-Oxo-4,5-dihydrofuran-2-acetate  (cytosol)

4. LL-diaminopimelate aminotransferase (DAPNH4T), EC 2.6.1.83
   LL-2,6-Diaminoheptanedioate + 2-Oxoglutarate → L-Glutamate + H+ + H2O + 2,3,4,5-Tetrahydrodipicolinate  (cytosol)
   Genes: NZ_AAXA02000006_1_39

5. Biomass reaction (Growth)
   0.000215957 10-Formyltetrahydrofolate + 0.497466 L-Alanine + 0.000215957 S-Adenosyl-L-methionine + 0.286451 L-Arginine + 0.233442 L-Asparagine + 0.233442 L-Aspartate + 52.4155 ATP + 0.00504062 Calcium + 0.00504062 Chloride + 0.000557809 CoA + 9.68419e-05 Co2+ + 0.129292 CTP + 0.000686609 Cu2+ + 0.0886878 L-Cysteine + 0.0253397 DATP + 0.0261638 DCTP + 0.0261638 DGTP + 0.0253397 DTTP + 0.000215957 FAD + 0.00650293 Fe2+ + 0.00756142 Fe3+ + 0.254849 L-Glutamine + 0.254849 L-Glutamate + 0.59329 Glycine + 0.208303 GTP + 47.0666 H2O + 0.0917461 L-Histidine + 0.281354 L-Isoleucine + 0.189029 Potassium + 0.436303 L-Leucine + 0.332324 L-Lysine + 0.148832 L-Methionine + 0.00840103 Magnesium + 0.000215957 5,10-Methylenetetrahydrofolate + 0.000669178 Mn2+ + 9.68419e-05 Menaquinol 8 + 0.00177318 NAD+ + 0.000432883 NADP+ + 0.179414 L-Phenylalanine + 0.214074 L-Proline + 0.000215957 Pyridoxal 5'-phosphate + 0.000215957 Riboflavin + 0.208977 L-Serine + 0.004201 Sulfate + 0.000215957 5,6,7,8-Tetrahydrofolate + 0.000215957 Thiamine diphosphate + 0.245675 L-Threonine + 0.0550478 L-Tryptophan + 0.133541 L-Tyrosine + 0.0968419 Undecaprenyl-diphospho-N-acetylmuramoyl-(N-acetylglucosamine)-L-ala-D-glu-meso-2,6-diaminopimeloyl-D-ala-D-ala + 0.139553 UTP + 0.409798 L-Valine + 0.000330231 Zinc → 52.2462 ADP + 52.2462 H+ + 52.242 Phosphate + 0.749462 Diphosphate  (cytosol)

6. Flavodoxin reductase (NADPH) (FLDR), EC 1.19.1.1, 1.19.1.
   H+ + NADPH + Flavodoxin (oxidized) - obsolete → NADP+ + Flavodoxin (reduced) - obsolete  (cytosol)

7. 3 hydroxyacyl CoA dehydrogenase  acetoacetyl CoA (HACD1_2)
   Acetoacetyl-CoA + H+ + NADH ⇌ NAD+ + S 3 Hydroxybutyryl CoA  (cytosol)
   Genes: NZ_AAXA02000009_1_28

8. 2-hydroxyhepta-2,4-diene-1,7-dioate isomerase (HHDDI_1)
   2-Hydroxyhepta-2-4-dienedioate ⇌ 2-Oxohept-3-ene-1,7-dioate  (cytosol)

9. Acetohydroxy acid isomeroreductase (KARA1i), EC 1.1.1.86
   (S)-2-Acetolactate + H+ + NADPH → (R)-2,3-Dihydroxy-3-methylbutanoate + NADP+  (cytosol)
   Genes: NZ_AAXA02000009_1_21

10. KDOCT, EC 2.7.7.38
   CTP + 3-Deoxy-D-manno-2-octulosonate → CMP-3-deoxy-D-manno-octulosonate + Diphosphate  (cytosol)

11. NADH oxidase (NOX), EC 1.6.3.3
   H+ + NADH + O2 → Hydrogen peroxide + NAD+  (cytosol)
   Genes: NZ_AAXA02000006_1_5 and NZ_AAXA02000006_1_6

12. Phosphoglycerate mutase (PGM_1), EC 5.4.2.12
   3-Phospho-D-glycerate ⇌ D-Glycerate 2-phosphate  (cytosol)
   Genes: NZ_AAXA02000013_1_19 or NZ_AAXA02000013_1_278

13. SCYSSL (SCYSSL_1)
   2 Reduced glutathione + S-Sulfo-L-cysteine ⇌ L-Cysteine + Oxidized glutathione + H+ + Sulfite  (cytosol)

14. Cysteine lyase (nadph) (CYSLY3)
   L-Cysteine + H+ + NADPH → L-Alanine + Hydrogen sulfide + NADP+  (cytosol)
   Genes: NZ_AAXA02000012_1_136

15. Oxygen Independent coproporphyrinogen-III oxidase (CPPPGOAN2_1)
   2 S-Adenosyl-L-methionine + Coproporphyrinogen III + 2 NADPH + 2 Ferredoxin (oxidized form 4:2) → 2 CO2 + 2 5'-Deoxyadenosine + 2 H+ + 2 L-Methionine + 2 NADP+ + Protoporphyrinogen IX + 2 Ferredoxin (reduced form 4:2)  (cytosol)
   Genes: NZ_AAXA02000015_1_290

16. Ferredoxin : nadp reductase (FRNDPR2r_1)
   H+ + NADH + 2 NADP+ + Ferredoxin (reduced form 4:2) → NAD+ + 2 NADPH + Ferredoxin (oxidized form 4:2)  (cytosol)
   Genes: NZ_AAXA02000013_1_75

17. Pyruvate synthase (POR_2)
   CoA + Pyruvate + Ferredoxin (oxidized form 4:2) ⇌ Acetyl-CoA + CO2 + H+ + Ferredoxin (reduced form 4:2)  (cytosol)
   Genes: NZ_AAXA02000015_1_233 or (NZ_AAXA02000006_1_22 and NZ_AAXA02000006_1_23 and NZ_AAXA02000006_1_24 and NZ_AAXA02000006_1_25)

18. Nitrogenase (NIT1b_1)
   16 ATP + 16 H2O + 4 Ferredoxin (reduced form 4:2) + Nitrogen → 16 ADP + 6 H+ + H2 + 2 Ammonium + 16 Phosphate + 4 Ferredoxin (oxidized form 4:2)  (cytosol)
   Genes: NZ_AAXA02000013_1_247

Genes: NZ_AAXA02000013_1_73, NZ_AAXA02000008_1_54, NZ_AAXA02000015_1_290, NZ_AAXA02000012_1_136, NZ_AAXA02000006_1_39, NZ_AAXA02000013_1_75, NZ_AAXA02000009_1_28, NZ_AAXA02000009_1_21, NZ_AAXA02000013_1_247, NZ_AAXA02000006_1_5, NZ_AAXA02000006_1_6, NZ_AAXA02000013_1_19, NZ_AAXA02000013_1_278, NZ_AAXA02000015_1_233, NZ_AAXA02000006_1_22, NZ_AAXA02000006_1_23, NZ_AAXA02000006_1_24, NZ_AAXA02000006_1_25